Nitrotoluene degradation in Staphylococcus haemolyticus JCSC1435
Subsystem of 279808.8 (emmamglass/PATHGENN), a genome-scale metabolic model of Staphylococcus haemolyticus JCSC1435. It holds 4 reactions and 3 genes.
The model file names no subsystems; reactions are grouped by the subsystem or pathway that their identifiers have in BiGG, VMH, KEGG or MetaCyc, so a group may be only a fragment of its pathway.
The model names genes by KEGG entries, such as kan:IMCC3317_15860. These are probably homologs, not this organism's own genes.

1. rxn07804, EC 1.-.-.-
   Trinitrotoluene + 2 NADPH + 2 H+ ⇌ 4-Hydroxylamino-2,6-dinitrotoluene + H2O + 2 NADP  (cytosol)
   Genes: kan:IMCC3317_15860 or bbay:A4V04_05350

2. rxn07807, EC 1.-.-.-
   2 NADH + 2 H+ + Trinitrotoluene ⇌ H2O + 2 NAD + 4-Hydroxylamino-2,6-dinitrotoluene  (cytosol)
   Genes: kan:IMCC3317_15860 or bbay:A4V04_05350

3. rxn07832, EC 1.-.-.-
   2 NADH + 2 H+ + Trinitrotoluene ⇌ 2-Hydroxylamino-4,6-dinitrotoluene + H2O + 2 NAD  (cytosol)
   Genes: kan:IMCC3317_15860 or bbay:A4V04_05350

4. acetyl-CoA:2,4-diamino-6-nitrotoluene N-acetyltransferase, EC 2.3.1.5
   2,4-Diamino-6-nitrotoluene + Acetyl-CoA → 4-Acetamido-2-amino-6-nitrotoluene + CoA  (cytosol)
   Genes: pjd:Pjdr2_3277